KBase model GCF_000237065.1: Glutathione metabolism
Organism: Pseudomonas ogarae
6 reactions and 11 genes.
The model file names no subsystems; reactions are grouped by the subsystem or pathway that their identifiers have in BiGG, VMH, KEGG or MetaCyc, so a group may be only a fragment of its pathway.

reaction | equation | compartment | EC | gene rule | PMID
rxn00351_c0: gamma-L-Glutamyl-L-cysteine:glycine ligase (ADP-forming) | ATP + Glycine + gamma-Glutamylcysteine -> ADP + Phosphate + GSH + H+ | cytosol | 6.3.2.3 | PSF113_RS58475 | -
rxn00205_c0: Glutathione:hydrogen-peroxide oxidoreductase | H2O2 + 2 GSH -> 2 H2O + Oxidized glutathione | cytosol | 1.11.1.9 | PSF113_RS47700 and PSF113_RS52700 | -
rxn00086_c0: glutathione:NADP+ oxidoreductase | NADP + 2 GSH <-> NADPH + H+ + Oxidized glutathione | cytosol | 1.6.4.2, 1.8.1.7 | PSF113_RS42105 | -
rxn00350_c0: glutathione gamma-glutamylaminopeptidase | H2O + GSH <-> L-Glutamate + Cys-Gly | cytosol | 2.3.2.2, 3.4.19.13 | PSF113_RS55530 and PSF113_RS41485 and PSF113_RS43050 | -
rxn00646_c0: L-Glutamate:L-cysteine gamma-ligase (ADP-forming) | ATP + L-Glutamate + L-Cysteine -> ADP + Phosphate + H+ + gamma-Glutamylcysteine | cytosol | 6.3.2.2 | PSF113_RS31650 | -
rxn00650_c0: L-cysteinylglycine dipeptidase | H2O + Cys-Gly <-> Glycine + L-Cysteine | cytosol | 3.4.11.1, 3.4.11.2, 3.4.11.23 | PSF113_RS36065 or PSF113_RS54395 or PSF113_RS48880 | -

Genes: PSF113_RS58475, PSF113_RS31650, PSF113_RS36065, PSF113_RS54395, PSF113_RS48880, PSF113_RS47700, PSF113_RS52700, PSF113_RS55530, PSF113_RS41485, PSF113_RS43050, PSF113_RS42105